Butanoate metabolism in an organism or community that the file does not name
Subsystem of SRR9274647.asm1 (Gibbons-Lab/2021_microbiome_course_data), a genome-scale metabolic model of an organism or community that the file does not name. It holds 14 reactions and 10 genes.
The model file names no subsystems; reactions are grouped by the subsystem or pathway that their identifiers have in BiGG, VMH, KEGG or MetaCyc, so a group may be only a fragment of its pathway.

1. AAAN
   Acetaldehyde + Acetyl-CoA + H+ + NADH <-> S-acetoin + CoA + NAD+  (cytosol)
   Genes: k141_24_60

2. Alcohol dehydrogenase (butanol) NADP depnedent (ALCD4y), EC 1.1.1.-, 1.1.1.1, 1.1.1.188, 1.1.1.2, 1.1.1.21
   Butanol + NADP+ -> Butanal + H+ + NADPH  (cytosol)
   Genes: k141_12_164

3. Butanol synthase (BTS), EC 1.1.1.-
   Butanal + H+ + NADH <-> 1-Butanol + NAD+  (cytosol)
   Genes: k141_12_164 or k141_24_12 or k141_5_53

4. Butanol synthase (NADPH) (BTS_nadph), EC 1.1.1.-, 1.1.1.1, 1.1.1.188, 1.1.1.2, 1.1.1.21
   Butanal + H+ + NADPH -> 1-Butanol + NADP+  (cytosol)
   Genes: k141_12_164 or k141_28_292

5. 3-HYDROXYBUTYRATE-DEHYDROGENASE-RXN (BDH), EC 1.1.1.30
   (R)-3-Hydroxybutanoate + NAD+ <-> Acetoacetate + H+ + NADH  (cytosol)
   Genes: k141_28_34

6. BNOCA
   Butanoyl-CoA + H+ + NADPH -> Butanal + CoA + NADP+  (cytosol)
   Genes: k141_12_164

7. Butyryl-coA reductase (NADH) (BTCOARx), EC 1.2.1.10, 1.2.1.57, 1.2.1.87
   Butanoyl-CoA + H+ + NADH -> Butanal + CoA + NAD+  (cytosol)
   Genes: k141_12_164

8. R R  butanediol dehydrogenase (BTDD_RR), EC 1.1.1.4
   R R 2 3 Butanediol + NAD+ <-> R Acetoin + H+ + NADH  (cytosol)
   Genes: k141_12_162

9. Acetoin dehydrogenase (ACTD), EC 1.1.1.303
   R Acetoin + NAD+ -> Diacetyl + H+ + NADH  (cytosol)

10. ACTD_1
   Diacetyl + NADH + H+ -> R Acetoin + NAD+  (cytosol)
   Genes: k141_24_49

11. SAOR
   Diacetyl + NADH + H+ -> S-acetoin + NAD+  (cytosol)
   Genes: k141_24_49

12. Butyrate kinase (BUTKr), EC 2.7.2.7
   ATP + Butyrate (n-C4:0) <-> ADP + Butanoyl phosphate  (cytosol)

13. Phosphate butyryltransferase (PBUTT), EC 2.3.1.19
   Butanoyl-CoA + Phosphate <-> Butanoyl phosphate + CoA  (cytosol)
   Genes: k141_20_96

14. HCO3 equilibration reaction (HCO3E), EC 4.2.1.1
   CO2 + H2O <-> H+ + Bicarbonate  (cytosol)
   Genes: k141_5_134 (can also be spontaneous)

Genes: k141_24_60, k141_24_49, k141_12_164, k141_28_34, k141_12_162, k141_24_12, k141_5_53, k141_28_292, k141_5_134, k141_20_96